Mycoplasmoidaceae_MAG_02_testmultiplegenomes (TheMEMOLab/SalmonMicrobialGenomeAtlas_SMGA): Pyruvate metabolism
Organism: an organism or community that the file does not name
4 reactions and 10 genes.

- Acetate + ATP ⇌ Acetyl phosphate + ADP in the cytosol. acetate kinase (EC 2.7.2.1, 2.7.2.15), encoded by Mycoplasmoidaceae_MAG_02__testmultiplegenomes.RAST.CDS.1046 or Mycoplasmoidaceae_MAG_02__testmultiplegenomes.RAST.CDS.1047 or Mycoplasmoidaceae_MAG_02__testmultiplegenomes.RAST.CDS.1045.
- Acetyl-CoA + hydrogenphosphate ⇌ Acetyl phosphate + Coenzyme A in the cytosol. phosphotransacetylase (EC 2.3.1.8), encoded by Mycoplasmoidaceae_MAG_02__testmultiplegenomes.RAST.CDS.901 or Mycoplasmoidaceae_MAG_02__testmultiplegenomes.RAST.CDS.900.
- Coenzyme A + Nicotinamide adenine dinucleotide + Pyruvate → Acetyl-CoA + Carbon dioxide + Nicotinamide adenine dinucleotide - reduced in the cytosol. pyruvate dehydrogenase (EC 1.2.1, 1.2.1.51, 1.2.4.1), encoded by (Mycoplasmoidaceae_MAG_02__testmultiplegenomes.RAST.CDS.99 or Mycoplasmoidaceae_MAG_02__testmultiplegenomes.RAST.CDS.100) or (Mycoplasmoidaceae_MAG_02__testmultiplegenomes.RAST.CDS.102 or Mycoplasmoidaceae_MAG_02__testmultiplegenomes.RAST.CDS.101) or Mycoplasmoidaceae_MAG_02__testmultiplegenomes.RAST.CDS.105.
- Coenzyme A + Pyruvate → Acetyl-CoA + Formate in the cytosol. pyruvate formate lyase (EC 2.3.1.54), no gene assigned.

Genes: Mycoplasmoidaceae_MAG_02__testmultiplegenomes.RAST.CDS.1046, Mycoplasmoidaceae_MAG_02__testmultiplegenomes.RAST.CDS.1047, Mycoplasmoidaceae_MAG_02__testmultiplegenomes.RAST.CDS.1045, Mycoplasmoidaceae_MAG_02__testmultiplegenomes.RAST.CDS.99, Mycoplasmoidaceae_MAG_02__testmultiplegenomes.RAST.CDS.100, Mycoplasmoidaceae_MAG_02__testmultiplegenomes.RAST.CDS.102, Mycoplasmoidaceae_MAG_02__testmultiplegenomes.RAST.CDS.101, Mycoplasmoidaceae_MAG_02__testmultiplegenomes.RAST.CDS.105, Mycoplasmoidaceae_MAG_02__testmultiplegenomes.RAST.CDS.901, Mycoplasmoidaceae_MAG_02__testmultiplegenomes.RAST.CDS.900